EMBL GEMs Clostridium saccharoperbutylacetonicum N1 4 HMT: Butanoate metabolism
Organism: Clostridium saccharoperbutylacetonicum N1 4 HMT
4 reactions and 5 genes.
The model file names no subsystems; reactions are grouped by the subsystem or pathway that their identifiers have in BiGG, VMH, KEGG or MetaCyc, so a group may be only a fragment of its pathway.

1. R R  butanediol dehydrogenase (BTDD_RR), EC 1.1.1.4
   Nicotinamide adenine dinucleotide + R R 2 3 Butanediol <=> H+ + Nicotinamide adenine dinucleotide - reduced + R Acetoin  (cytosol)
   Genes: WP_015392291.1

2. Butyrate kinase (BUTKr), EC 2.7.2.7
   ATP + Butyrate (n-C4:0) => ADP + Butanoyl phosphate  (cytosol)
   Genes: WP_015390397.1 or WP_015392233.1

3. Phosphate butyryltransferase (PBUTT), EC 2.3.1.19
   Butanoyl-CoA + Phosphate <=> Coenzyme A + Butanoyl phosphate  (cytosol)
   Genes: WP_015390396.1

4. HCO3 equilibration reaction (HCO3E), EC 4.2.1.1
   CO2 + H2O <=> H+ + Bicarbonate  (cytosol)
   Genes: WP_015394725.1 (can also be spontaneous)

Genes: WP_015392291.1, WP_015390397.1, WP_015392233.1, WP_015394725.1, WP_015390396.1